fumarateanerobicNO3 (SBRG/MetPath): Valine, Leucine, and Isoleucine Metabolism
Organism: Escherichia coli str. K-12 substr. MG1655
16 reactions and 15 genes.

1. Dihydroxy-acid dehydratase (2,3-dihydroxy-3-methylbutanoate), EC 4.2.1.9
   (R)-2,3-Dihydroxy-3-methylbutanoate → 3-Methyl-2-oxobutanoate + H2O  (cytosol)
   Genes: ilvD [b3771]

2. 2-isopropylmalate synthase, EC 2.3.3.13
   3-Methyl-2-oxobutanoate + Acetyl-CoA + H2O → 3-Carboxy-3-hydroxy-4-methylpentanoate + CoA + H+  (cytosol)
   Genes: leuA [b0074]

3. 2-isopropylmalate hydratase, EC 4.2.1.33
   2-Isopropylmaleate + H2O ⇌ 3-Carboxy-3-hydroxy-4-methylpentanoate  (cytosol)
   Genes: leuD [b0071] and leuC [b0072]

4. Valine transaminase, EC 2.6.1.42, 2.6.1.6
   2-Oxoglutarate + L-Valine ⇌ 3-Methyl-2-oxobutanoate + L-Glutamate  (cytosol)
   Genes: ilvE [b3770]

5. Valine-pyruvate aminotransferase, EC 2.6.1.66
   3-Methyl-2-oxobutanoate + L-Alanine ⇌ Pyruvate + L-Valine  (cytosol)
   Genes: avtA [b3572]

6. 2-aceto-2-hydroxybutanoate synthase, EC 2.2.1.6
   2-Oxobutanoate + H+ + Pyruvate → (S)-2-Aceto-2-hydroxybutanoate + CO2  (cytosol)
   Genes: (ilvN [b3670] and ilvB [b3671]) or (ilvI [b0077] and ilvH [b0078])

7. Ketol-acid reductoisomerase (2-Acetolactate), EC 1.1.1.86
   (S)-2-Aceto-2-hydroxybutanoate + H+ + NADPH ⇌ (R)-2,3-Dihydroxy-3-methylpentanoate + NADP+  (cytosol)
   Genes: ilvC [b3774]

8. Dihydroxy-acid dehydratase (2,3-dihydroxy-3-methylpentanoate), EC 4.2.1.9
   (R)-2,3-Dihydroxy-3-methylpentanoate → (S)-3-Methyl-2-oxopentanoate + H2O  (cytosol)
   Genes: ilvD [b3771]

9. Isoleucine transaminase, EC 2.6.1.42
   2-Oxoglutarate + L-Isoleucine ⇌ (S)-3-Methyl-2-oxopentanoate + L-Glutamate  (cytosol)
   Genes: ilvE [b3770]

10. Leucine transaminase (irreversible), EC 2.6.1.42, 2.6.1.6, 2.6.1.67
   4-Methyl-2-oxopentanoate + L-Glutamate → 2-Oxoglutarate + L-Leucine  (cytosol)
   Genes: ilvE [b3770] or tyrB [b4054]

11. Acetolactate synthase, EC 2.2.1.6
   H+ + 2 Pyruvate → (S)-2-Acetolactate + CO2  (cytosol)
   Genes: (ilvN [b3670] and ilvB [b3671]) or (ilvI [b0077] and ilvH [b0078])

12. Ketol-acid reductoisomerase (2,3-dihydroxy-3-methylbutanoate), EC 1.1.1.383, 1.1.1.86
   (R)-2,3-Dihydroxy-3-methylbutanoate + NADP+ ⇌ (S)-2-Acetolactate + H+ + NADPH  (cytosol)
   Genes: ilvC [b3774]

13. 3-isopropylmalate dehydrogenase, EC 1.1.1.85
   3-Carboxy-2-hydroxy-4-methylpentanoate + NAD+ → 3-Carboxy-4-methyl-2-oxopentanoate + H+ + NADH  (cytosol)
   Genes: leuB [b0073]

14. 2-Oxo-4-methyl-3-carboxypentanoate decarboxylation, EC 1.1.1.85
   3-Carboxy-4-methyl-2-oxopentanoate + H+ → 4-Methyl-2-oxopentanoate + CO2  (cytosol)
   Genes: none (spontaneous)

15. 3-isopropylmalate dehydratase, EC 4.2.1.33
   3-Carboxy-2-hydroxy-4-methylpentanoate ⇌ 2-Isopropylmaleate + H2O  (cytosol)
   Genes: leuD [b0071] and leuC [b0072]

16. L-threonine deaminase, EC 4.3.1.19
   L-Threonine → 2-Oxobutanoate + Ammonium  (cytosol)
   Genes: tdcB [b3117] or ilvA [b3772]